Phenylalanine metabolism in Homo sapiens
Subsystem of blankName (saracardoso/Metabolic_Models), a genome-scale metabolic model of Homo sapiens. It holds 6 reactions and 3 genes.

- AKG + phenylalanine <-> glutamate + phenylpyruvate in the mitochondria. Phenylalanine Transaminase, Mitochondrial (EC 2.6.1.58), encoded by GOT2 or TAT.
- NAD+ + Phenyllactate -> H+ + NADH + phenylpyruvate in the cytosol. Formation of Phenyl-Lactate (EC 1.1.1.28), no gene assigned. Closed in the default model.
- H+ + NADPH + O2 + 3-(3-Hydroxy-Phenyl)Propionate -> H2O + NADP+ + 3-(3-Hydroxy-Phenyl)Propionate Hydroxy Derivative in the cytosol. Hydroxylation of 3- (3-Hydroxyphenyl)Propionate (EC 3.1.1.4), no gene assigned. PMID 11375750.
- UDP-glucuronate + 3-(3-Hydroxy-Phenyl)Propionate Hydroxy Derivative -> H+ + UDP + 3-(3-Hydroxy-Phenyl)Propionate Hydroxy Derivative Glucuronide in the cytosol. Glucuronidation of 3- (3-Hydroxyphenyl)Propionate Hydroxy Derivative, no gene assigned. PMID 11375750.
- ATP + CoA + phenylacetate -> AMP + PPi + phenylacetyl-CoA in the mitochondria. Phenylacetate Coenzyme A Ligase, Mitochondrial, no gene assigned. Closed in the default model.
- glycine + phenylacetyl-CoA -> CoA + H+ + phenylacetylglycine in the mitochondria. Glycine-N-Acetyltransferase, encoded by GLYAT. PMID 18854818, 21591676. Closed in the default model.

Genes: GOT2, TAT, GLYAT